Pathway: Metabolic pathways - Halomonas sp. SH5A2 (part 3 of 8)
KEGG pathway hash01100
Organism: Halomonas sp. SH5A2 (Prokaryotes > Bacteria > other Gammaproteobacteria > Halomonas)
Derived from the reference map by orthology, which does not show that the pathway is active here.

Tryptophan biosynthesis, chorismate => tryptophan (module M00023, complete in this genome)
4. 1-(2-Carboxyphenylamino)-1-deoxy-D-ribulose 5-phosphate <=> Indoleglycerol phosphate. 1-(2-Carboxyphenylamino)-1-deoxy-D-ribulose 5-phosphate <=> Indoleglycerol phosphate + CO2 + H2O (R03508, EC 4.1.1.48). Catalysed by indole-3-glycerol phosphate synthase: trpC (HXW73_11415).
5. Indoleglycerol phosphate <=> L-Tryptophan. L-Serine + Indoleglycerol phosphate <=> L-Tryptophan + D-Glyceraldehyde 3-phosphate + H2O (R02722, EC 4.2.1.20). Catalysed by tryptophan synthase alpha chain: HXW73_04515, HXW73_09870; tryptophan synthase beta chain: trpB (HXW73_04510), trpB (HXW73_09875).

Ornithine biosynthesis, glutamate => ornithine (module M00028, complete in this genome)
1. L-Glutamate <=> N-Acetyl-L-glutamate. Acetyl-CoA + L-Glutamate <=> CoA + N-Acetyl-L-glutamate (R00259, EC 2.3.1.1). Catalysed by glutamate N-acetyltransferase / amino-acid N-acetyltransferase: argJ (HXW73_06810); amino-acid N-acetyltransferase: argA (HXW73_03790).
2. N-Acetyl-L-glutamate <=> N-Acetyl-L-glutamate 5-phosphate. ATP + N-Acetyl-L-glutamate <=> ADP + N-Acetyl-L-glutamate 5-phosphate (R02649, EC 2.7.2.8). Catalysed by acetylglutamate kinase: argB (HXW73_02365).
3. N-Acetyl-L-glutamate 5-phosphate <=> N-Acetyl-L-glutamate 5-semialdehyde. N-Acetyl-L-glutamate 5-semialdehyde + Orthophosphate + NADP+ <=> N-Acetyl-L-glutamate 5-phosphate + NADPH + H+ (R03443, EC 1.2.1.38). Catalysed by N-acetyl-gamma-glutamyl-phosphate reductase: HXW73_17670.
4. N-Acetyl-L-glutamate 5-semialdehyde <=> N-Acetylornithine. N-Acetylornithine + 2-Oxoglutarate <=> N-Acetyl-L-glutamate 5-semialdehyde + L-Glutamate (R02283, EC 2.6.1.11). Catalysed by acetylornithine/N-succinyldiaminopimelate aminotransferase: HXW73_04170.
5. N-Acetylornithine <=> L-Ornithine. N-Acetylornithine + H2O <=> Acetate + L-Ornithine (R00669, EC 3.5.1.16). Catalysed by acetylornithine deacetylase: argE (HXW73_01155). Alternatively: N-Acetylornithine + L-Glutamate <=> L-Ornithine + N-Acetyl-L-glutamate (R02282, EC 2.3.1.35). Catalysed by glutamate N-acetyltransferase / amino-acid N-acetyltransferase: argJ.

Pyrimidine degradation, uracil => beta-alanine, thymine => 3-aminoisobutanoate (module M00046, complete in this genome)
1. Uracil <=> 5,6-Dihydrouracil. 5,6-Dihydrouracil + NAD+ <=> Uracil + NADH + H+ (R00977, EC 1.3.1.1). Catalysed by dihydropyrimidine dehydrogenase (NAD+) subunit PreT: HXW73_15585; dihydropyrimidine dehydrogenase (NAD+) subunit PreA: preA (HXW73_15590).
2. 5,6-Dihydrouracil <=> 3-Ureidopropionate. 5,6-Dihydrouracil + H2O <=> 3-Ureidopropionate (R02269, EC 3.5.2.2). Catalysed by dihydropyrimidinase: hydA (HXW73_15580).
3. 3-Ureidopropionate <=> beta-Alanine. 3-Ureidopropionate + H2O <=> beta-Alanine + CO2 + Ammonia (R00905, EC 3.5.1.6). Catalysed by beta-ureidopropionase: HXW73_15575.
4. New starting compound: Thymine <=> (R)-5,6-Dihydrothymine. (R)-5,6-Dihydrothymine + NAD+ <=> Thymine + NADH + H+ (R11026, EC 1.3.1.1). Catalysed by dihydropyrimidine dehydrogenase (NAD+) subunit PreT: HXW73_15585; dihydropyrimidine dehydrogenase (NAD+) subunit PreA: preA.
5. (R)-5,6-Dihydrothymine <=> (R)-3-Ureidoisobutyrate. (R)-5,6-Dihydrothymine + H2O <=> (R)-3-Ureidoisobutyrate (R03055, EC 3.5.2.2). Catalysed by dihydropyrimidinase: hydA.
6. (R)-3-Ureidoisobutyrate <=> (R)-3-Amino-2-methylpropanoate. (R)-3-Ureidoisobutyrate + H2O <=> (R)-3-Amino-2-methylpropanoate + CO2 + Ammonia (R04666, EC 3.5.1.6). Catalysed by beta-ureidopropionase: HXW73_15575.

Glyoxylate cycle (module M00012, complete in this genome)
1. Acetyl-CoA + Oxaloacetate <=> Citrate. Reaction R00351 (gltA, prpC), as in step 1 of module M00009.
2. Citrate <=> cis-Aconitate. Reaction R01325 (acnA, HXW73_16475, acnB), as in step 2 of module M00009.
3. cis-Aconitate <=> Isocitrate. Reaction R01900 (acnA, HXW73_16475, acnB), as in step 2 of module M00009.
4. Isocitrate <=> Glyoxylate. Isocitrate <=> Succinate + Glyoxylate (R00479, EC 4.1.3.1). Catalysed by isocitrate/methylisocitrate lyase: HXW73_05455.
5. Acetyl-CoA + Glyoxylate <=> (S)-Malate. (S)-Malate + CoA <=> Acetyl-CoA + H2O + Glyoxylate (R00472, EC 2.3.3.9). Catalysed by malate synthase: HXW73_16835.
6. (S)-Malate <=> Oxaloacetate. Reaction R00342 (HXW73_05860), as in step 10 of module M00009.

Threonine biosynthesis, aspartate => homoserine => threonine (module M00018, complete in this genome)
1. L-Aspartate <=> 4-Phospho-L-aspartate. Reaction R00480 (HXW73_03620), as in step 1 of module M00016.
2. 4-Phospho-L-aspartate <=> L-Aspartate 4-semialdehyde. Reaction R02291 (asd), as in step 2 of module M00016.
3. L-Aspartate 4-semialdehyde <=> L-Homoserine. L-Homoserine + NAD+ <=> L-Aspartate 4-semialdehyde + NADH + H+ (R01773, EC 1.1.1.3). Catalysed by homoserine dehydrogenase: HXW73_02240. Alternatively: L-Homoserine + NADP+ <=> L-Aspartate 4-semialdehyde + NADPH + H+ (R01775, EC 1.1.1.3). Catalysed by homoserine dehydrogenase: HXW73_02240.
4. L-Homoserine <=> O-Phospho-L-homoserine. ATP + L-Homoserine <=> ADP + O-Phospho-L-homoserine (R01771, EC 2.7.1.39). Catalysed by homoserine kinase type II: HXW73_01950.
5. O-Phospho-L-homoserine <=> L-Threonine. O-Phospho-L-homoserine + H2O <=> L-Threonine + Orthophosphate (R01466, EC 4.2.3.1). Catalysed by threonine synthase: HXW73_02245.

Pyrimidine deoxyribonucleotide biosynthesis, UDP => dTTP (module M00938, complete in this genome)
1. UDP <=> dUDP. Reaction R02018 (HXW73_00570, nrdE, nrdF), as in step 7 of module M00053.
2. dUDP <=> dUTP. Reaction R02331 (ndk), as in step 8 of module M00053.
3. dUTP <=> dUMP. dUTP + H2O <=> dUMP + Diphosphate (R02100, EC 3.6.1.23). Catalysed by dUTP diphosphatase: dut (HXW73_02375).
4. dUMP <=> dTMP. dUMP + 5,10-Methylenetetrahydrofolate <=> Dihydrofolate + dTMP (R02101, EC 2.1.1.45). Catalysed by thymidylate synthase: HXW73_05900.
5. dTMP <=> dTDP. ATP + dTMP <=> ADP + dTDP (R02094, EC 2.7.4.9). Catalysed by dTMP kinase: HXW73_06950.
6. dTDP <=> dTTP. ATP + dTDP <=> ADP + dTTP (R02093, EC 2.7.4.6). Catalysed by nucleoside-diphosphate kinase: ndk.

Adenine ribonucleotide degradation, AMP => Urate (module M00958, complete in this genome)
1. AMP <=> IMP. Reaction R00181. No gene is listed for this step.
2. IMP <=> Inosine. IMP + H2O <=> Inosine + Orthophosphate (R01126, EC 3.1.3.5, 3.1.3.-). Catalysed by 5'/3'-nucleotidase: surE (HXW73_13470); GMP/IMP 5'-nucleotidase: yrfG (HXW73_05805).
3. From the substrate of step 1: AMP <=> Adenosine. AMP + H2O <=> Adenosine + Orthophosphate (R00183, EC 3.1.3.5). Catalysed by 5'/3'-nucleotidase: surE.
4. Adenosine <=> Inosine. Adenosine + H2O <=> Inosine + Ammonia (R01560, EC 3.5.4.4). Catalysed by purine-nucleoside/S-methyl-5'-thioadenosine phosphorylase / adenosine deaminase: pgeF (HXW73_14905).
5. Inosine <=> Hypoxanthine. Inosine + Orthophosphate <=> Hypoxanthine + alpha-D-Ribose 1-phosphate (R01863, EC 2.4.2.1). Catalysed by purine-nucleoside phosphorylase: deoD (HXW73_12605); purine-nucleoside/S-methyl-5'-thioadenosine phosphorylase / adenosine deaminase: pgeF.
6. Hypoxanthine <=> Xanthine. Hypoxanthine + NAD+ + H2O <=> Xanthine + NADH + H+ (R01768, EC 1.17.1.4). Catalysed by xanthine dehydrogenase small subunit: xdhA (HXW73_09445); xanthine dehydrogenase large subunit: xdhB (HXW73_09450).
7. Xanthine <=> Urate. Xanthine + NAD+ + H2O <=> Urate + NADH + H+ (R02103, EC 1.17.1.4). Catalysed by xanthine dehydrogenase small subunit: xdhA; xanthine dehydrogenase large subunit: xdhB.

Guanine ribonucleotide biosynthesis, IMP => GDP,GTP (module M00050, complete in this genome)
1. IMP <=> Xanthosine 5'-phosphate. IMP + NAD+ + H2O <=> Xanthosine 5'-phosphate + NADH + H+ (R01130, EC 1.1.1.205). Catalysed by IMP dehydrogenase: guaB (HXW73_03815).
2. Xanthosine 5'-phosphate <=> GMP. ATP + Xanthosine 5'-phosphate + Ammonia <=> AMP + Diphosphate + GMP (R01230, EC 6.3.5.2). Catalysed by GMP synthase (glutamine-hydrolysing): guaA (HXW73_03820), HXW73_12660. Alternatively: ATP + Xanthosine 5'-phosphate + L-Glutamine + H2O <=> AMP + Diphosphate + GMP + L-Glutamate (R01231, EC 6.3.5.2). Catalysed by GMP synthase (glutamine-hydrolysing): guaA, HXW73_12660.
3. GMP <=> GDP. ATP + GMP <=> ADP + GDP (R00332, EC 2.7.4.8). Catalysed by guanylate kinase: gmk (HXW73_17410).
4. GDP <=> GTP. ATP + GDP <=> ADP + GTP (R00330, EC 2.7.4.6). Catalysed by nucleoside-diphosphate kinase: ndk.

Pyrimidine ribonucleotide biosynthesis, UMP => UDP/UTP,CDP/CTP (module M00052, complete in this genome)
1. UMP <=> UDP. ATP + UMP <=> ADP + UDP (R00158, EC 2.7.4.22). Catalysed by uridylate kinase: pyrH (HXW73_02475).
2. UDP <=> UTP. ATP + UDP <=> ADP + UTP (R00156, EC 2.7.4.6). Catalysed by nucleoside-diphosphate kinase: ndk.
3. UTP <=> CTP. ATP + UTP + Ammonia <=> ADP + Orthophosphate + CTP (R00571, EC 6.3.4.2). Catalysed by CTP synthase: HXW73_03575. Alternatively: ATP + UTP + L-Glutamine + H2O <=> ADP + Orthophosphate + CTP + L-Glutamate (R00573, EC 6.3.4.2). Catalysed by CTP synthase: HXW73_03575.
4. CTP <=> CDP. ATP + CDP <=> ADP + CTP (R00570, EC 2.7.4.6). Catalysed by nucleoside-diphosphate kinase: ndk.

Ectoine biosynthesis, aspartate => ectoine (module M00033, complete in this genome)
1. L-Aspartate <=> 4-Phospho-L-aspartate. Reaction R00480 (HXW73_03620), as in step 1 of module M00016.
2. 4-Phospho-L-aspartate <=> L-Aspartate 4-semialdehyde. Reaction R02291 (asd), as in step 2 of module M00016.
3. L-Aspartate 4-semialdehyde <=> L-2,4-Diaminobutanoate. L-Glutamate + L-Aspartate 4-semialdehyde <=> 2-Oxoglutarate + L-2,4-Diaminobutanoate (R06977, EC 2.6.1.76). Catalysed by diaminobutyrate-2-oxoglutarate transaminase: ectB (HXW73_08780); L-2,4-diaminobutyrate transaminase: HXW73_13830.
4. L-2,4-Diaminobutanoate <=> N(gamma)-Acetyldiaminobutyrate. L-2,4-Diaminobutanoate + Acetyl-CoA <=> N(gamma)-Acetyldiaminobutyrate + CoA (R06978, EC 2.3.1.178). Catalysed by L-2,4-diaminobutyric acid acetyltransferase: ectA (HXW73_08775).
5. N(gamma)-Acetyldiaminobutyrate <=> Ectoine. N(gamma)-Acetyldiaminobutyrate <=> H2O + Ectoine (R06979, EC 4.2.1.108). Catalysed by L-ectoine synthase: HXW73_08785.

ADP-LDmanHep biosynthesis, sedoheptulose-7P => ADP-LDmanHep (module M00064, complete in this genome)
1. Sedoheptulose 7-phosphate <=> D-glycero-beta-D-manno-Heptose 7-phosphate (R05645, EC 5.3.1.28). Catalysed by D-sedoheptulose 7-phosphate isomerase: HXW73_06695.
2. D-glycero-beta-D-manno-Heptose 7-phosphate <=> D-glycero-beta-D-manno-Heptose 1,7-bisphosphate. ATP + D-glycero-beta-D-manno-Heptose 7-phosphate <=> ADP + D-glycero-beta-D-manno-Heptose 1,7-bisphosphate (R05646, EC 2.7.1.167). Catalysed by D-beta-D-heptose 7-phosphate kinase / D-beta-D-heptose 1-phosphate adenosyltransferase: hldE (HXW73_00110).
3. D-glycero-beta-D-manno-Heptose 1,7-bisphosphate <=> D-glycero-beta-D-manno-Heptose 1-phosphate. D-glycero-beta-D-manno-Heptose 1,7-bisphosphate + H2O <=> D-glycero-beta-D-manno-Heptose 1-phosphate + Orthophosphate (R05647, EC 3.1.3.82). Catalysed by D-glycero-D-manno-heptose 1,7-bisphosphate phosphatase: gmhB (HXW73_00025).
4. D-glycero-beta-D-manno-Heptose 1-phosphate <=> ADP-D-glycero-beta-D-manno-heptose. ATP + D-glycero-beta-D-manno-Heptose 1-phosphate <=> Diphosphate + ADP-D-glycero-beta-D-manno-heptose (R05644, EC 2.7.7.70). Catalysed by D-beta-D-heptose 7-phosphate kinase / D-beta-D-heptose 1-phosphate adenosyltransferase: hldE.
5. ADP-D-glycero-beta-D-manno-heptose <=> ADP-L-glycero-beta-D-manno-heptose (R05176, EC 5.1.3.20). Catalysed by ADP-L-glycero-D-manno-heptose 6-epimerase: rfaD (HXW73_00040).

NAD biosynthesis, aspartate => quinolinate => NAD (module M00115, complete in this genome)
1. L-Aspartate <=> Iminoaspartate. L-Aspartate + Oxygen <=> Iminoaspartate + Hydrogen peroxide (R00481, EC 1.4.3.16). Catalysed by L-aspartate oxidase: nadB (HXW73_11290).
2. Iminoaspartate <=> Quinolinate. Quinolinate + 2 H2O + Orthophosphate <=> Iminoaspartate + Glycerone phosphate (R04292, EC 2.5.1.72). Catalysed by quinolinate synthase: nadA (HXW73_14380).
3. Quinolinate <=> Nicotinate D-ribonucleotide. Nicotinate D-ribonucleotide + Diphosphate + CO2 <=> Quinolinate + 5-Phospho-alpha-D-ribose 1-diphosphate (R03348, EC 2.4.2.19). Catalysed by nicotinate-nucleotide pyrophosphorylase (carboxylating): HXW73_14330.
4. Nicotinate D-ribonucleotide <=> Deamino-NAD+. ATP + Nicotinate D-ribonucleotide <=> Diphosphate + Deamino-NAD+ (R03005, EC 2.7.7.1, 2.7.7.18). Catalysed by nicotinate-nucleotide adenylyltransferase: nadD (HXW73_10200); bifunctional NMN adenylyltransferase/nudix hydrolase: HXW73_08640.
5. Deamino-NAD+ <=> NAD+. ATP + Deamino-NAD+ + L-Glutamine + H2O <=> AMP + Diphosphate + NAD+ + L-Glutamate (R00257, EC 6.3.5.1). Catalysed by NAD+ synthase (glutamine-hydrolysing): HXW73_14930.

Pantothenate biosynthesis, valine/L-aspartate => pantothenate (module M00119, complete in this genome)
1. L-Valine <=> 3-Methyl-2-oxobutanoic acid. Reaction R01214 (HXW73_02740, HXW73_03255), as in step 5 of module M00019.
2. 3-Methyl-2-oxobutanoic acid <=> 2-Dehydropantoate. 5,10-Methylenetetrahydrofolate + 3-Methyl-2-oxobutanoic acid + H2O <=> Tetrahydrofolate + 2-Dehydropantoate (R01226, EC 2.1.2.11). Catalysed by 3-methyl-2-oxobutanoate hydroxymethyltransferase: panB (HXW73_01545).
3. 2-Dehydropantoate <=> (R)-Pantoate. (R)-Pantoate + NADP+ <=> 2-Dehydropantoate + NADPH + H+ (R02472, EC 1.1.1.169). Catalysed by 2-dehydropantoate 2-reductase: HXW73_07340.
4. New starting compound: L-Aspartate <=> beta-Alanine. L-Aspartate <=> beta-Alanine + CO2 (R00489, EC 4.1.1.11). Catalysed by aspartate 1-decarboxylase: HXW73_01535.
5. (R)-Pantoate + beta-Alanine <=> Pantothenate. ATP + (R)-Pantoate + beta-Alanine <=> AMP + Diphosphate + Pantothenate (R02473, EC 6.3.2.1). Catalysed by pantoate--beta-alanine ligase: HXW73_01540.

Pentose phosphate pathway, non-oxidative phase, fructose-6P => ribose-5P (module M00007, complete in this genome)
1. D-Fructose 6-phosphate + D-Glyceraldehyde 3-phosphate <=> D-Erythrose 4-phosphate + D-Xylulose 5-phosphate (R01067, EC 2.2.1.1). Catalysed by transketolase: tkt (HXW73_01710).
2. D-Erythrose 4-phosphate + D-Fructose 6-phosphate <=> Sedoheptulose 7-phosphate + D-Glyceraldehyde 3-phosphate. Sedoheptulose 7-phosphate + D-Glyceraldehyde 3-phosphate <=> D-Erythrose 4-phosphate + D-Fructose 6-phosphate (R08575, EC 2.2.1.2). Catalysed by transaldolase: tal (HXW73_12120).
3. Sedoheptulose 7-phosphate + D-Glyceraldehyde 3-phosphate <=> D-Ribose 5-phosphate + D-Xylulose 5-phosphate (R01641, EC 2.2.1.1). Catalysed by transketolase: tkt.
4. D-Xylulose 5-phosphate <=> D-Ribulose 5-phosphate. D-Ribulose 5-phosphate <=> D-Xylulose 5-phosphate (R01529, EC 5.1.3.1). Catalysed by ribulose-phosphate 3-epimerase: rpe (HXW73_11445).
5. D-Ribulose 5-phosphate <=> D-Ribose 5-phosphate. D-Ribose 5-phosphate <=> D-Ribulose 5-phosphate (R01056, EC 5.3.1.6). Catalysed by ribose 5-phosphate isomerase A: rpiA (HXW73_00160).

Coenzyme A biosynthesis, pantothenate => CoA (module M00120, complete in this genome)
1. Pantothenate <=> D-4'-Phosphopantothenate. ATP + Pantothenate <=> ADP + D-4'-Phosphopantothenate (R03018, EC 2.7.1.33). Catalysed by type III pantothenate kinase: HXW73_00725.
2. D-4'-Phosphopantothenate <=> (R)-4'-Phosphopantothenoyl-L-cysteine. CTP + D-4'-Phosphopantothenate + L-Cysteine <=> CMP + Diphosphate + (R)-4'-Phosphopantothenoyl-L-cysteine (R04231, EC 6.3.2.5). Catalysed by phosphopantothenoylcysteine decarboxylase / phosphopantothenate---cysteine ligase: coaBC (HXW73_02380).
3. (R)-4'-Phosphopantothenoyl-L-cysteine <=> Pantetheine 4'-phosphate. (R)-4'-Phosphopantothenoyl-L-cysteine <=> Pantetheine 4'-phosphate + CO2 (R03269, EC 4.1.1.36). Catalysed by phosphopantothenoylcysteine decarboxylase / phosphopantothenate---cysteine ligase: coaBC.
4. Pantetheine 4'-phosphate <=> Dephospho-CoA. ATP + Pantetheine 4'-phosphate <=> Diphosphate + Dephospho-CoA (R03035, EC 2.7.7.3). Catalysed by pantetheine-phosphate adenylyltransferase: coaD (HXW73_14615).
5. Dephospho-CoA <=> CoA. ATP + Dephospho-CoA <=> ADP + CoA (R00130, EC 2.7.1.24). Catalysed by dephospho-CoA kinase: HXW73_08220.

Biotin biosynthesis, pimeloyl-ACP/CoA => biotin (module M00123, complete in this genome)
1. Pimeloyl-[acyl-carrier protein] <=> 8-Amino-7-oxononanoate. Pimeloyl-[acyl-carrier protein] + L-Alanine <=> 8-Amino-7-oxononanoate + Acyl-carrier protein + CO2 (R10124, EC 2.3.1.47). Catalysed by 8-amino-7-oxononanoate synthase: bioF (HXW73_02940).
2. New starting compound: Pimeloyl-CoA <=> 8-Amino-7-oxononanoate. Pimeloyl-CoA + L-Alanine <=> 8-Amino-7-oxononanoate + CoA + CO2 (R03210, EC 2.3.1.47). Catalysed by 8-amino-7-oxononanoate synthase: bioF.
3. 8-Amino-7-oxononanoate <=> 7,8-Diaminononanoate. S-Adenosyl-L-methionine + 8-Amino-7-oxononanoate <=> S-Adenosyl-4-methylthio-2-oxobutanoate + 7,8-Diaminononanoate (R03231, EC 2.6.1.62). Catalysed by adenosylmethionine---8-amino-7-oxononanoate aminotransferase: bioA (HXW73_02920).
4. 7,8-Diaminononanoate <=> Dethiobiotin. ATP + 7,8-Diaminononanoate + CO2 <=> ADP + Orthophosphate + Dethiobiotin (R03182, EC 6.3.3.3). Catalysed by dethiobiotin synthetase: bioD (HXW73_02925).
5. Dethiobiotin <=> Biotin. Dethiobiotin + Sulfur donor + 2 S-Adenosyl-L-methionine + 2 e- + 2 H+ <=> Biotin + 2 L-Methionine + 2 5'-Deoxyadenosine (R01078, EC 2.8.1.6). Catalysed by biotin synthase: bioB (HXW73_02945).

Galactonate degradation, De Ley-Doudoroff pathway, galactonate => glycerate-3P (module M00552, complete in this genome)
1. D-Galactonate <=> 2-Dehydro-3-deoxy-D-galactonate. D-Galactonate <=> 2-Dehydro-3-deoxy-D-galactonate + H2O (R03033, EC 4.2.1.6). Catalysed by galactonate dehydratase: dgoD (HXW73_10635).
2. 2-Dehydro-3-deoxy-D-galactonate <=> 2-Dehydro-3-deoxy-6-phospho-D-galactonate. ATP + 2-Dehydro-3-deoxy-D-galactonate <=> ADP + 2-Dehydro-3-deoxy-6-phospho-D-galactonate (R03387, EC 2.7.1.58). Catalysed by 2-dehydro-3-deoxygalactonokinase: HXW73_10640.
3. 2-Dehydro-3-deoxy-6-phospho-D-galactonate <=> D-Glyceraldehyde 3-phosphate. 2-Dehydro-3-deoxy-6-phospho-D-galactonate <=> Pyruvate + D-Glyceraldehyde 3-phosphate (R01064, EC 4.1.2.21). Catalysed by 2-dehydro-3-deoxyphosphogalactonate aldolase: HXW73_10645.
4. D-Glyceraldehyde 3-phosphate <=> 3-Phospho-D-glyceroyl phosphate. Reaction R01061 (HXW73_10105, gap), as in step 6 of module M00001.
5. 3-Phospho-D-glyceroyl phosphate <=> 3-Phospho-D-glycerate. Reaction R01512 (HXW73_01690), as in step 7 of module M00001.

Molybdenum cofactor biosynthesis, GTP => molybdenum cofactor (module M00880, complete in this genome)
1. GTP <=> (8S)-3',8-Cyclo-7,8-dihydroguanosine 5'-triphosphate. GTP + S-Adenosyl-L-methionine + Reduced acceptor <=> (8S)-3',8-Cyclo-7,8-dihydroguanosine 5'-triphosphate + 5'-Deoxyadenosine + L-Methionine + Acceptor (R09394, EC 4.1.99.22). Catalysed by GTP 3',8-cyclase: moaA (HXW73_15550).
2. (8S)-3',8-Cyclo-7,8-dihydroguanosine 5'-triphosphate <=> Precursor Z. (8S)-3',8-Cyclo-7,8-dihydroguanosine 5'-triphosphate + H2O <=> Precursor Z + Diphosphate (R11372, EC 4.6.1.17). Catalysed by cyclic pyranopterin monophosphate synthase: moaC (HXW73_09675).
3. Precursor Z <=> Molybdopterin. Precursor Z + 2 Thiocarboxy-[sulfur-carrier protein] <=> Molybdopterin + 2 Sulfur-carrier protein (R09395, EC 2.8.1.12). Catalysed by molybdopterin synthase catalytic subunit: moaE (HXW73_09670).
4. Molybdopterin <=> Adenylated molybdopterin. ATP + Molybdopterin <=> Diphosphate + Adenylated molybdopterin (R09726, EC 2.7.7.75). Catalysed by molybdopterin adenylyltransferase: moaB (HXW73_15485).
5. Adenylated molybdopterin <=> Molybdoenzyme molybdenum cofactor. Adenylated molybdopterin + Molybdate <=> Molybdoenzyme molybdenum cofactor + AMP + H2O (R09735, EC 2.10.1.1). Catalysed by molybdopterin molybdotransferase: HXW73_08355, HXW73_15480, HXW73_15545.

Adenine ribonucleotide biosynthesis, IMP => ADP,ATP (module M00049, complete in this genome)
1. IMP <=> N6-(1,2-Dicarboxyethyl)-AMP. GTP + IMP + L-Aspartate <=> GDP + Orthophosphate + N6-(1,2-Dicarboxyethyl)-AMP (R01135, EC 6.3.4.4). Catalysed by adenylosuccinate synthase: HXW73_06415.
2. N6-(1,2-Dicarboxyethyl)-AMP <=> AMP. N6-(1,2-Dicarboxyethyl)-AMP <=> Fumarate + AMP (R01083, EC 4.3.2.2). Catalysed by adenylosuccinate lyase: purB.
3. AMP <=> ADP. ATP + AMP <=> 2 ADP (R00127, EC 2.7.4.3). Catalysed by adenylate kinase: HXW73_04545, adk (HXW73_14310).
4. ADP <=> ATP. ATP + NDP <=> ADP + Nucleoside triphosphate (R00331, EC 2.7.4.6). Catalysed by nucleoside-diphosphate kinase: ndk.

CMP-KDO biosynthesis, ribulose-5P => CMP-KDO (module M00063, complete in this genome)
1. D-Ribulose 5-phosphate <=> D-Arabinose 5-phosphate. D-Arabinose 5-phosphate <=> D-Ribulose 5-phosphate (R01530, EC 5.3.1.13). Catalysed by arabinose-5-phosphate isomerase: HXW73_06585.
2. D-Arabinose 5-phosphate <=> 3-Deoxy-D-manno-octulosonate 8-phosphate. 3-Deoxy-D-manno-octulosonate 8-phosphate + Orthophosphate <=> Phosphoenolpyruvate + D-Arabinose 5-phosphate + H2O (R03254, EC 2.5.1.55). Catalysed by 2-dehydro-3-deoxyphosphooctonate aldolase (KDO 8-P synthase): kdsA (HXW73_03580).
3. 3-Deoxy-D-manno-octulosonate 8-phosphate <=> 3-Deoxy-D-manno-octulosonate. 3-Deoxy-D-manno-octulosonate 8-phosphate + H2O <=> 3-Deoxy-D-manno-octulosonate + Orthophosphate (R03350, EC 3.1.3.45). Catalysed by 3-deoxy-D-manno-octulosonate 8-phosphate phosphatase (KDO 8-P phosphatase): HXW73_06580.
4. 3-Deoxy-D-manno-octulosonate <=> CMP-3-deoxy-D-manno-octulosonate. CTP + 3-Deoxy-D-manno-octulosonate <=> Diphosphate + CMP-3-deoxy-D-manno-octulosonate (R03351, EC 2.7.7.38). Catalysed by 3-deoxy-manno-octulosonate cytidylyltransferase (CMP-KDO synthetase): kdsB (HXW73_06865).

Histidine degradation, histidine => N-formiminoglutamate => glutamate (module M00045, complete in this genome)
1. L-Histidine <=> Urocanate. L-Histidine <=> Urocanate + Ammonia (R01168, EC 4.3.1.3). Catalysed by histidine ammonia-lyase: hutH (HXW73_15710), HXW73_16160.
2. Urocanate <=> 4-Imidazolone-5-propanoate. 4-Imidazolone-5-propanoate <=> Urocanate + H2O (R02914, EC 4.2.1.49). Catalysed by urocanate hydratase: hutU (HXW73_15715).
3. 4-Imidazolone-5-propanoate <=> N-Formimino-L-glutamate. 4-Imidazolone-5-propanoate + H2O <=> N-Formimino-L-glutamate (R02288, EC 3.5.2.7). Catalysed by imidazolonepropionase: HXW73_15725.
4. N-Formimino-L-glutamate <=> N-Formyl-L-glutamate. Reaction R02286. No gene is listed for this step.
5. N-Formyl-L-glutamate <=> L-Glutamate. Reaction R00525. No gene is listed for this step.
Alternative to steps 4-5: N-Formimino-L-glutamate <=> L-Glutamate. N-Formimino-L-glutamate + H2O <=> L-Glutamate + Formamide (R02285, EC 3.5.3.8). Catalysed by formiminoglutamase: HXW73_15720.

Entner-Doudoroff pathway, glucose-6P => glyceraldehyde-3P + pyruvate (module M00008, complete in this genome)
1. beta-D-Glucose 6-phosphate <=> D-Glucono-1,5-lactone 6-phosphate. beta-D-Glucose 6-phosphate + NADP+ <=> D-Glucono-1,5-lactone 6-phosphate + NADPH + H+ (R02736, EC 1.1.1.363, 1.1.1.49). Catalysed by glucose-6-phosphate 1-dehydrogenase: zwf (HXW73_10665).
2. D-Glucono-1,5-lactone 6-phosphate <=> 6-Phospho-D-gluconate. D-Glucono-1,5-lactone 6-phosphate + H2O <=> 6-Phospho-D-gluconate (R02035, EC 3.1.1.31). Catalysed by 6-phosphogluconolactonase: pgl (HXW73_10660).
3. 6-Phospho-D-gluconate <=> 2-Dehydro-3-deoxy-6-phospho-D-gluconate. 6-Phospho-D-gluconate <=> 2-Dehydro-3-deoxy-6-phospho-D-gluconate + H2O (R02036, EC 4.2.1.12). Catalysed by phosphogluconate dehydratase: HXW73_10585.
4. 2-Dehydro-3-deoxy-6-phospho-D-gluconate <=> D-Glyceraldehyde 3-phosphate + Pyruvate (R05605, EC 4.1.2.14). Catalysed by 2-dehydro-3-deoxyphosphogluconate aldolase / (4S)-4-hydroxy-2-oxoglutarate aldolase: HXW73_10655.

Glycine cleavage system (module M00621, complete in this genome)
1. Glycine + Lipoylprotein <=> [Protein]-S8-aminomethyldihydrolipoyllysine + CO2 (R03425, EC 1.4.4.2). Catalysed by glycine cleavage system P protein (glycine dehydrogenase): gcvP (HXW73_08465).
2. [Protein]-S8-aminomethyldihydrolipoyllysine + Tetrahydrofolate <=> Dihydrolipoylprotein + 5,10-Methylenetetrahydrofolate + Ammonia (R04125, EC 2.1.2.10). Catalysed by glycine cleavage system T protein (aminomethyltransferase): gcvT (HXW73_08480).
3. Dihydrolipoylprotein <=> Lipoylprotein. Dihydrolipoylprotein + NAD+ <=> Lipoylprotein + NADH + H+ (R03815, EC 1.8.1.4). Catalysed by dihydrolipoyl dehydrogenase: lpdA.
4. From the substrate of step 2: Glycine + Tetrahydrofolate <=> Ammonia + 5,10-Methylenetetrahydrofolate. Glycine + Tetrahydrofolate + NAD+ <=> 5,10-Methylenetetrahydrofolate + Ammonia + CO2 + NADH + H+ (R01221, EC 1.4.1.27). Catalysed by glycine cleavage system P protein (glycine dehydrogenase): gcvP; dihydrolipoyl dehydrogenase: lpdA; glycine cleavage system T protein (aminomethyltransferase): gcvT; glycine cleavage system H protein: gcvH (HXW73_08470).

Leucine biosynthesis, 2-oxoisovalerate => 2-oxoisocaproate (module M00432, complete in this genome)
1. 3-Methyl-2-oxobutanoic acid + Acetyl-CoA <=> alpha-Isopropylmalate. alpha-Isopropylmalate + CoA <=> Acetyl-CoA + 3-Methyl-2-oxobutanoic acid + H2O (R01213, EC 2.3.3.13). Catalysed by 2-isopropylmalate synthase: leuA (HXW73_06270).
2. alpha-Isopropylmalate => (2R,3S)-3-Isopropylmalate. alpha-Isopropylmalate <=> 2-Isopropylmaleate + H2O (R03968, EC 4.2.1.33). Catalysed by 3-isopropylmalate/(R)-2-methylmalate dehydratase large subunit: leuC (HXW73_09910); 3-isopropylmalate/(R)-2-methylmalate dehydratase small subunit: leuD (HXW73_09905). Then: (2R,3S)-3-Isopropylmalate <=> 2-Isopropylmaleate + H2O (R04001, EC 4.2.1.33). Catalysed by 3-isopropylmalate/(R)-2-methylmalate dehydratase large subunit: leuC; 3-isopropylmalate/(R)-2-methylmalate dehydratase small subunit: leuD.
3. (2R,3S)-3-Isopropylmalate <=> 4-Methyl-2-oxopentanoate. (2R,3S)-3-Isopropylmalate + NAD+ <=> (2S)-2-Isopropyl-3-oxosuccinate + NADH + H+ (R04426, EC 1.1.1.85). Catalysed by 3-isopropylmalate dehydrogenase: leuB (HXW73_09900). Then: 4-Methyl-2-oxopentanoate + CO2 <=> (2S)-2-Isopropyl-3-oxosuccinate (R01652). Non-enzymatic.

Fatty acid biosynthesis, initiation (module M00082, complete in this genome)
1. Acetyl-CoA <=> Malonyl-CoA. ATP + Acetyl-CoA + HCO3- <=> ADP + Orthophosphate + Malonyl-CoA (R00742, EC 6.4.1.2). Catalysed by acetyl-CoA carboxylase, biotin carboxylase subunit: accC (HXW73_08025); acetyl-CoA carboxylase carboxyl transferase subunit alpha: HXW73_02545; acetyl-CoA carboxylase carboxyl transferase subunit beta: HXW73_09865; acetyl-CoA carboxylase biotin carboxyl carrier protein: HXW73_08030.
2. Malonyl-CoA <=> Malonyl-[acyl-carrier protein]. Malonyl-CoA + Acyl-carrier protein <=> CoA + Malonyl-[acyl-carrier protein] (R01626, EC 2.3.1.39). Catalysed by [acyl-carrier-protein] S-malonyltransferase: fabD (HXW73_06920).
3. From the substrate of step 1: Acetyl-CoA <=> Acetyl-[acyl-carrier protein]. Reaction R01624. No gene is listed for this step.
4. Acetyl-[acyl-carrier protein] + Malonyl-[acyl-carrier protein] <=> Acetoacetyl-[acp]. Reaction R04355 (fabB, HXW73_16190, fabF, HXW73_16205), as in step 1 of module M00083.
Alternative to steps 3-4: Acetyl-CoA + Malonyl-[acyl-carrier protein] <=> Acetoacetyl-[acp]. Acetyl-CoA + Malonyl-[acyl-carrier protein] <=> Acetoacetyl-[acp] + CoA + CO2 (R10707, EC 2.3.1.180). Catalysed by acetoacetyl-[acyl-carrier protein] synthase: HXW73_14610.

Lipoic acid biosynthesis, plants and bacteria, octanoyl-ACP => dihydrolipoyl-E2/H (module M00881, complete in this genome)
1. Octanoyl-[acp] <=> [Lipoyl-carrier protein E2]-N6-octanoyl-L-lysine. Octanoyl-[acp] + Lipoyl-carrier protein E2 <=> [Lipoyl-carrier protein E2]-N6-octanoyl-L-lysine + Acyl-carrier protein (R12427, EC 2.3.1.181). Catalysed by lipoyl(octanoyl) transferase: lipB (HXW73_10155).
2. [Lipoyl-carrier protein E2]-N6-octanoyl-L-lysine <=> Enzyme N6-(dihydrolipoyl)lysine. [Lipoyl-carrier protein E2]-N6-octanoyl-L-lysine + [Fe-S] cluster scaffold protein carrying a [4Fe-4S]2+ cluster + 2 S-Adenosyl-L-methionine + 2 Reduced [2Fe-2S] ferredoxin + 8 H+ <=> Enzyme N6-(dihydrolipoyl)lysine + [Fe-S] cluster scaffold protein + 2 Hydrogen sulfide + 4 Fe2+ + 2 L-Methionine + 2 5'-Deoxyadenosine + 2 Oxidized [2Fe-2S] ferredoxin (R12423, EC 2.8.1.8). Catalysed by lipoyl synthase: lipA (HXW73_10150).
3. From the substrate of step 1: Octanoyl-[acp] <=> [Glycine cleavage system H]-N6-octanoyl-L-lysine. Octanoyl-[acp] + Glycine cleavage system H <=> [Glycine cleavage system H]-N6-octanoyl-L-lysine + Acyl-carrier protein (R12428, EC 2.3.1.181). Catalysed by lipoyl(octanoyl) transferase: lipB.
4. [Glycine cleavage system H]-N6-octanoyl-L-lysine <=> Dihydrolipoylprotein. [Glycine cleavage system H]-N6-octanoyl-L-lysine + [Fe-S] cluster scaffold protein carrying a [4Fe-4S]2+ cluster + 2 S-Adenosyl-L-methionine + 2 Reduced [2Fe-2S] ferredoxin + 8 H+ <=> Dihydrolipoylprotein + [Fe-S] cluster scaffold protein + 2 Hydrogen sulfide + 4 Fe2+ + 2 L-Methionine + 2 5'-Deoxyadenosine + 2 Oxidized [2Fe-2S] ferredoxin (R12424, EC 2.8.1.8). Catalysed by lipoyl synthase: lipA.

Guanine ribonucleotide degradation, GMP => Urate (module M00959, complete in this genome)
1. GMP <=> Guanosine. GMP + H2O <=> Guanosine + Orthophosphate (R01227, EC 3.1.3.5, 3.1.3.-). Catalysed by 5'/3'-nucleotidase: surE; GMP/IMP 5'-nucleotidase: yrfG.
2. Guanosine <=> Guanine. Guanosine + Orthophosphate <=> Guanine + alpha-D-Ribose 1-phosphate (R02147, EC 2.4.2.1). Catalysed by purine-nucleoside phosphorylase: deoD; purine-nucleoside/S-methyl-5'-thioadenosine phosphorylase / adenosine deaminase: pgeF.
3. Guanine <=> Xanthine. Guanine + H2O <=> Xanthine + Ammonia (R01676, EC 3.5.4.3). Catalysed by guanine deaminase: guaD (HXW73_09460).
4. Xanthine <=> Urate. Reaction R02103 (xdhA, xdhB), as in step 7 of module M00958.

Ectoine degradation, ectoine => aspartate (module M00919, complete in this genome)
1. Ectoine <=> N(alpha)-Acetyl-L-2,4-diaminobutyrate. Ectoine + H2O <=> N(alpha)-Acetyl-L-2,4-diaminobutyrate (R09800, EC 3.5.4.44). Catalysed by ectoine hydrolase: doeA (HXW73_13880).
2. N(alpha)-Acetyl-L-2,4-diaminobutyrate <=> L-2,4-Diaminobutanoate. N(alpha)-Acetyl-L-2,4-diaminobutyrate + H2O <=> L-2,4-Diaminobutanoate + Acetate (R09801, EC 3.5.1.125). Catalysed by N2-acetyl-L-2,4-diaminobutanoate deacetylase: doeB (HXW73_13875).
3. L-2,4-Diaminobutanoate <=> L-Aspartate 4-semialdehyde. Reaction R06977 (ectB, HXW73_13830), as in step 3 of module M00033.
4. L-Aspartate 4-semialdehyde <=> L-Aspartate. L-Aspartate 4-semialdehyde + NAD+ + H2O <=> L-Aspartate + NADH + H+ (R09805, EC 1.2.1.-). Catalysed by aspartate-semialdehyde dehydrogenase: HXW73_13835.

Thiamine salvage pathway, HMP/HET => TMP (module M00899, complete in this genome)
1. 5-(2-Hydroxyethyl)-4-methylthiazole <=> 4-Methyl-5-(2-phosphooxyethyl)thiazole. ATP + 5-(2-Hydroxyethyl)-4-methylthiazole <=> ADP + 4-Methyl-5-(2-phosphooxyethyl)thiazole (R04448, EC 2.7.1.50). Catalysed by hydroxyethylthiazole kinase: thiM (HXW73_00965).
2. New starting compound: 4-Amino-5-hydroxymethyl-2-methylpyrimidine <=> 4-Amino-2-methyl-5-(phosphooxymethyl)pyrimidine. ATP + 4-Amino-5-hydroxymethyl-2-methylpyrimidine <=> ADP + 4-Amino-2-methyl-5-(phosphooxymethyl)pyrimidine (R03471, EC 2.7.1.49). Catalysed by hydroxymethylpyrimidine/phosphomethylpyrimidine kinase: thiD (HXW73_17050), HXW73_17685.
3. 4-Amino-2-methyl-5-(phosphooxymethyl)pyrimidine <=> 4-Amino-5-hydroxymethyl-2-methylpyrimidine diphosphate. ATP + 4-Amino-2-methyl-5-(phosphooxymethyl)pyrimidine <=> ADP + 4-Amino-5-hydroxymethyl-2-methylpyrimidine diphosphate (R04509, EC 2.7.4.7). Catalysed by hydroxymethylpyrimidine/phosphomethylpyrimidine kinase: thiD, HXW73_17685.
4. 4-Amino-5-hydroxymethyl-2-methylpyrimidine diphosphate + 4-Methyl-5-(2-phosphooxyethyl)thiazole <=> Thiamin monophosphate. 4-Amino-5-hydroxymethyl-2-methylpyrimidine diphosphate + 4-Methyl-5-(2-phosphooxyethyl)thiazole <=> Diphosphate + Thiamin monophosphate (R03223, EC 2.5.1.3). Catalysed by thiamine-phosphate pyrophosphorylase: thiE (HXW73_00960).
